blankName (saracardoso/Metabolic_Models): Formation and hydrolysis of cholesterol esters
Organism: Homo sapiens
173 reactions and 4 genes.

1. MAR03538, EC 3.1.1.13
   cholesterol-ester-laur + H2O => cholesterol + H+ + lauric acid  (lysosome)
   Genes: LIPA or CEL Closed in the default model.

2. MAR03539, EC 3.1.1.13
   cholesterol-ester-tridec + H2O => cholesterol + H+ + tridecylic acid  (lysosome)
   Genes: LIPA or CEL Closed in the default model.

3. MAR03540, EC 3.1.1.13
   cholesterol-ester-myrist + H2O => cholesterol + H+ + myristic acid  (lysosome)
   Genes: LIPA or CEL Closed in the default model.

4. MAR03541, EC 3.1.1.13
   cholesterol-ester-9-tetrade + H2O => (9E)-tetradecenoic acid + cholesterol + H+  (lysosome)
   Genes: LIPA or CEL Closed in the default model.

5. MAR03542, EC 3.1.1.13
   cholesterol-ester-7-tetrade + H2O => (7Z)-tetradecenoic acid + cholesterol + H+  (lysosome)
   Genes: LIPA or CEL Closed in the default model.

6. MAR03543, EC 3.1.1.13
   cholesterol-ester-5-tetra + H2O => cholesterol + H+ + physeteric acid  (lysosome)
   Genes: LIPA or CEL Closed in the default model.

7. MAR03544, EC 3.1.1.13
   cholesterol-ester-penta + H2O => cholesterol + H+ + pentadecylic acid  (lysosome)
   Genes: LIPA or CEL Closed in the default model.

8. MAR03545, EC 3.1.1.13
   cholesterol-ester-palm + H2O => cholesterol + H+ + palmitate  (lysosome)
   Genes: LIPA or CEL
   Evidence: PMID 11230747, 8112342 Closed in the default model.

9. MAR03546, EC 3.1.1.13
   cholesterol-ester-7-hexa + H2O => 7-palmitoleic acid + cholesterol + H+  (lysosome)
   Genes: LIPA or CEL Closed in the default model.

10. MAR03547, EC 3.1.1.13
   cholesterol-ester-palmn + H2O => cholesterol + H+ + palmitolate  (lysosome)
   Genes: LIPA or CEL Closed in the default model.

11. MAR03548, EC 3.1.1.13
   cholesterol-ester-hepta + H2O => cholesterol + H+ + margaric acid  (lysosome)
   Genes: LIPA or CEL Closed in the default model.

12. MAR03549, EC 3.1.1.13
   cholesterol-ester-10-hepta + H2O => (10Z)-heptadecenoic acid + cholesterol + H+  (lysosome)
   Genes: LIPA or CEL Closed in the default model.

13. MAR03550, EC 3.1.1.13
   cholesterol-ester-9-heptade + H2O => 9-heptadecylenic acid + cholesterol + H+  (lysosome)
   Genes: LIPA or CEL Closed in the default model.

14. MAR03551, EC 3.1.1.13
   cholesterol-ester-stea + H2O => cholesterol + H+ + stearate  (lysosome)
   Genes: LIPA or CEL
   Evidence: PMID 11230747, 8112342 Closed in the default model.

15. MAR03552, EC 3.1.1.13
   cholesterol-ester-ol + H2O => cholesterol + H+ + oleate  (lysosome)
   Genes: LIPA or CEL
   Evidence: PMID 11230747, 8112342 Closed in the default model.

16. MAR03553, EC 3.1.1.13
   cholesterol-ester-13-octade + H2O => (13Z)-octadecenoic acid + cholesterol + H+  (lysosome)
   Genes: LIPA or CEL Closed in the default model.

17. MAR03554, EC 3.1.1.13
   cholesterol-ester-cis-vac + H2O => cholesterol + cis-vaccenic acid + H+  (lysosome)
   Genes: LIPA or CEL Closed in the default model.

18. MAR03555, EC 3.1.1.13
   cholesterol-ester-9-octa + H2O => cholesterol + elaidate + H+  (lysosome)
   Genes: LIPA or CEL Closed in the default model.

19. MAR03556, EC 3.1.1.13
   cholesterol-ester-7-octade + H2O => (7Z)-octadecenoic acid + cholesterol + H+  (lysosome)
   Genes: LIPA or CEL Closed in the default model.

20. MAR03557, EC 3.1.1.13
   cholesterol-ester-6,9-octa + H2O => (6Z,9Z)-octadecadienoic acid + cholesterol + H+  (lysosome)
   Genes: LIPA or CEL Closed in the default model.

21. MAR03558, EC 3.1.1.13
   cholesterol-ester-nanode + H2O => cholesterol + H+ + nonadecylic acid  (lysosome)
   Genes: LIPA or CEL Closed in the default model.

22. MAR03559, EC 3.1.1.13
   cholesterol-ester-eico + H2O => cholesterol + eicosanoate + H+  (lysosome)
   Genes: LIPA or CEL Closed in the default model.

23. MAR03560, EC 3.1.1.13
   cholesterol-ester-13-eicose + H2O => (13Z)-eicosenoic acid + cholesterol + H+  (lysosome)
   Genes: LIPA or CEL Closed in the default model.

24. MAR03561, EC 3.1.1.13
   cholesterol-ester-11-eico + H2O => cholesterol + cis-gondoic acid + H+  (lysosome)
   Genes: LIPA or CEL Closed in the default model.

25. MAR03562, EC 3.1.1.13
   cholesterol-ester-9-eicose + H2O => 9-eicosenoic acid + cholesterol + H+  (lysosome)
   Genes: LIPA or CEL Closed in the default model.

26. MAR03563, EC 3.1.1.13
   cholesterol-ester-8,11-eico + H2O => 8,11-eicosadienoic acid + cholesterol + H+  (lysosome)
   Genes: LIPA or CEL Closed in the default model.

27. MAR03564, EC 3.1.1.13
   cholesterol-ester-5,8,11-eico + H2O => cholesterol + H+ + mead acid  (lysosome)
   Genes: LIPA or CEL Closed in the default model.

28. MAR03565, EC 3.1.1.13
   cholesterol-ester-heneico + H2O => cholesterol + H+ + henicosanoic acid  (lysosome)
   Genes: LIPA or CEL Closed in the default model.

29. MAR03566, EC 3.1.1.13
   cholesterol-ester-docosa + H2O => behenic acid + cholesterol + H+  (lysosome)
   Genes: LIPA or CEL Closed in the default model.

30. MAR03567, EC 3.1.1.13
   cholesterol-ester-13-docose + H2O => cholesterol + cis-erucic acid + H+  (lysosome)
   Genes: LIPA or CEL Closed in the default model.

31. MAR03568, EC 3.1.1.13
   cholesterol-ester-11-docose + H2O => cholesterol + cis-cetoleic acid + H+  (lysosome)
   Genes: LIPA or CEL Closed in the default model.

32. MAR03569, EC 3.1.1.13
   cholesterol-ester-trico + H2O => cholesterol + H+ + tricosanoic acid  (lysosome)
   Genes: LIPA or CEL Closed in the default model.

33. MAR03570, EC 3.1.1.13
   cholesterol-ester-tetraco + H2O => cholesterol + H+ + lignocerate  (lysosome)
   Genes: LIPA or CEL Closed in the default model.

34. MAR03571, EC 3.1.1.13
   cholesterol-ester-15-tetra + H2O => cholesterol + H+ + nervonic acid  (lysosome)
   Genes: LIPA or CEL Closed in the default model.

35. MAR03572, EC 3.1.1.13
   cholesterol-ester-hexacosa + H2O => cerotic acid + cholesterol + H+  (lysosome)
   Genes: LIPA or CEL Closed in the default model.

36. MAR03573, EC 3.1.1.13
   cholesterol-ester-hexecose + H2O => cholesterol + H+ + ximenic acid  (lysosome)
   Genes: LIPA or CEL Closed in the default model.

37. MAR03574, EC 3.1.1.13
   cholesterol-ester-linolen + H2O => cholesterol + H+ + linolenate  (lysosome)
   Genes: LIPA or CEL Closed in the default model.

38. MAR03575, EC 3.1.1.13
   cholesterol-ester-6,9,12,15-octa + H2O => cholesterol + H+ + stearidonic acid  (lysosome)
   Genes: LIPA or CEL Closed in the default model.

39. MAR03576, EC 3.1.1.13
   cholesterol-ester-8,11,14,17-eico + H2O => cholesterol + H+ + omega-3-arachidonic acid  (lysosome)
   Genes: LIPA or CEL Closed in the default model.

40. MAR03577, EC 3.1.1.13
   cholesterol-ester-5,8,11,14,17-eico + H2O => cholesterol + EPA + H+  (lysosome)
   Genes: LIPA or CEL Closed in the default model.

41. MAR03578, EC 3.1.1.13
   cholesterol-ester-7,10,13,16,19-docosa + H2O => cholesterol + DPA + H+  (lysosome)
   Genes: LIPA or CEL Closed in the default model.

42. MAR03579, EC 3.1.1.13
   cholesterol-ester-9,12,15,18,21-tetra + H2O => (9Z,12Z,15Z,18Z,21Z)-TPA + cholesterol + H+  (lysosome)
   Genes: LIPA or CEL Closed in the default model.

43. MAR03580, EC 3.1.1.13
   cholesterol-ester-6,9,12,15,18,21-tetra + H2O => (6Z,9Z,12Z,15Z,18Z,21Z)-THA + cholesterol + H+  (lysosome)
   Genes: LIPA or CEL Closed in the default model.

44. MAR03581, EC 3.1.1.13
   cholesterol-ester-4,7,10,13,16,19-doco + H2O => cholesterol + DHA + H+  (lysosome)
   Genes: LIPA or CEL Closed in the default model.

45. MAR03582, EC 3.1.1.13
   cholesterol-ester-11,14,17-eico + H2O => (11Z,14Z,17Z)-eicosatrienoic acid + cholesterol + H+  (lysosome)
   Genes: LIPA or CEL Closed in the default model.

46. MAR03583, EC 3.1.1.13
   cholesterol-ester-13,16,19-doco + H2O => 13,16,19-docosatrienoic acid + cholesterol + H+  (lysosome)
   Genes: LIPA or CEL Closed in the default model.

47. MAR03584, EC 3.1.1.13
   cholesterol-ester-10,13,16,19-docosa + H2O => 10,13,16,19-docosatetraenoic acid + cholesterol + H+  (lysosome)
   Genes: LIPA or CEL Closed in the default model.

48. MAR03585, EC 3.1.1.13
   cholesterol-ester-12,15,18,21-tetracosa + H2O => 12,15,18,21-tetracosatetraenoic acid + cholesterol + H+  (lysosome)
   Genes: LIPA or CEL Closed in the default model.

49. MAR03586, EC 3.1.1.13
   cholesterol-ester-lin + H2O => cholesterol + H+ + linoleate  (lysosome)
   Genes: LIPA or CEL
   Evidence: PMID 11230747, 8112342 Closed in the default model.

50. MAR03587, EC 3.1.1.13
   cholesterol-ester-gamma-lin + H2O => cholesterol + gamma-linolenate + H+  (lysosome)
   Genes: LIPA or CEL Closed in the default model.

51. MAR03588, EC 3.1.1.13
   cholesterol-ester-dihomo-gamma + H2O => cholesterol + dihomo-gamma-linolenate + H+  (lysosome)
   Genes: LIPA or CEL Closed in the default model.

52. MAR03589, EC 3.1.1.13
   cholesterol-ester-arach + H2O => arachidonate + cholesterol + H+  (lysosome)
   Genes: LIPA or CEL
   Evidence: PMID 11230747, 8112342 Closed in the default model.

53. MAR03590, EC 3.1.1.13
   cholesterol-ester-7,10,13,16-docosa + H2O => adrenic acid + cholesterol + H+  (lysosome)
   Genes: LIPA or CEL Closed in the default model.

54. MAR03591, EC 3.1.1.13
   cholesterol-ester-9,12,15,18-tetraco + H2O => (9Z,12Z,15Z,18Z)-TTA + cholesterol + H+  (lysosome)
   Genes: LIPA or CEL Closed in the default model.

55. MAR03592, EC 3.1.1.13
   cholesterol-ester-6,9,12,15,18-tetraco + H2O => (6Z,9Z,12Z,15Z,18Z)-TPA + cholesterol + H+  (lysosome)
   Genes: LIPA or CEL Closed in the default model.

56. MAR03593, EC 3.1.1.13
   cholesterol-ester-4,7,10,13,16-docosa + H2O => (4Z,7Z,10Z,13Z,16Z)-DPA + cholesterol + H+  (lysosome)
   Genes: LIPA or CEL Closed in the default model.

57. MAR03594, EC 3.1.1.13
   cholesterol-ester-11,14-eicosa + H2O => (11Z,14Z)-eicosadienoic acid + cholesterol + H+  (lysosome)
   Genes: LIPA or CEL Closed in the default model.

58. MAR03595, EC 3.1.1.13
   cholesterol-ester-13,16-docosa + H2O => (13Z,16Z)-docosadienoic acid + cholesterol + H+  (lysosome)
   Genes: LIPA or CEL Closed in the default model.

59. MAR03596, EC 3.1.1.13
   cholesterol-ester-10,13,16-docosa + H2O => 10,13,16-docosatriynoic acid + cholesterol + H+  (lysosome)
   Genes: LIPA or CEL Closed in the default model.

60. MAR03625, EC 2.3.1.26
   cholesterol + lauroyl-CoA => cholesterol-ester-laur + CoA  (endoplasmic reticulum)
   Genes: SOAT1 or SOAT2 Closed in the default model.

61. MAR03684, EC 3.1.1.13
   cholesterol-ester-laur + H2O => cholesterol + H+ + lauric acid  (endoplasmic reticulum)
   Genes: LIPA or CEL Closed in the default model.

62. MAR03626, EC 2.3.1.26
   cholesterol + tridecanoyl-CoA => cholesterol-ester-tridec + CoA  (endoplasmic reticulum)
   Genes: SOAT1 or SOAT2 Closed in the default model.

63. MAR03685, EC 3.1.1.13
   cholesterol-ester-tridec + H2O => cholesterol + H+ + tridecylic acid  (endoplasmic reticulum)
   Genes: LIPA or CEL Closed in the default model.

64. MAR03627, EC 2.3.1.26
   cholesterol + myristoyl-CoA => cholesterol-ester-myrist + CoA  (endoplasmic reticulum)
   Genes: SOAT1 or SOAT2 Closed in the default model.

65. MAR03686, EC 3.1.1.13
   cholesterol-ester-myrist + H2O => cholesterol + H+ + myristic acid  (endoplasmic reticulum)
   Genes: LIPA or CEL Closed in the default model.

66. MAR03628, EC 2.3.1.26
   (9E)-tetradecenoyl-CoA + cholesterol => cholesterol-ester-9-tetrade + CoA  (endoplasmic reticulum)
   Genes: SOAT1 or SOAT2 Closed in the default model.

67. MAR03687, EC 3.1.1.13
   cholesterol-ester-9-tetrade + H2O => (9E)-tetradecenoic acid + cholesterol + H+  (endoplasmic reticulum)
   Genes: LIPA or CEL Closed in the default model.

68. MAR03629, EC 2.3.1.26
   (7Z)-tetradecenoyl-CoA + cholesterol => cholesterol-ester-7-tetrade + CoA  (endoplasmic reticulum)
   Genes: SOAT1 or SOAT2 Closed in the default model.

69. MAR03688, EC 3.1.1.13
   cholesterol-ester-7-tetrade + H2O => (7Z)-tetradecenoic acid + cholesterol + H+  (endoplasmic reticulum)
   Genes: LIPA or CEL Closed in the default model.

70. MAR03630, EC 2.3.1.26
   5-tetradecenoyl-CoA + cholesterol => cholesterol-ester-5-tetra + CoA  (endoplasmic reticulum)
   Genes: SOAT1 or SOAT2 Closed in the default model.

71. MAR03689, EC 3.1.1.13
   cholesterol-ester-5-tetra + H2O => cholesterol + H+ + physeteric acid  (endoplasmic reticulum)
   Genes: LIPA or CEL Closed in the default model.

72. MAR03631, EC 2.3.1.26
   cholesterol + pentadecanoyl-CoA => cholesterol-ester-penta + CoA  (endoplasmic reticulum)
   Genes: SOAT1 or SOAT2 Closed in the default model.

73. MAR03690, EC 3.1.1.13
   cholesterol-ester-penta + H2O => cholesterol + H+ + pentadecylic acid  (endoplasmic reticulum)
   Genes: LIPA or CEL Closed in the default model.

74. MAR03632, EC 2.3.1.26
   cholesterol + palmitoyl-CoA => cholesterol-ester-palm + CoA  (endoplasmic reticulum)
   Genes: SOAT1 or SOAT2
   Evidence: PMID 2760547, 7822296, 9242919 Closed in the default model.

75. MAR03691, EC 3.1.1.13
   cholesterol-ester-palm + H2O => cholesterol + H+ + palmitate  (endoplasmic reticulum)
   Genes: LIPA or CEL
   Evidence: PMID 11230747, 8112342 Closed in the default model.

76. MAR03633, EC 2.3.1.26
   7-hexadecenoyl-CoA + cholesterol => cholesterol-ester-7-hexa + CoA  (endoplasmic reticulum)
   Genes: SOAT1 or SOAT2 Closed in the default model.

77. MAR03692, EC 3.1.1.13
   cholesterol-ester-7-hexa + H2O => 7-palmitoleic acid + cholesterol + H+  (endoplasmic reticulum)
   Genes: LIPA or CEL Closed in the default model.

78. MAR03634, EC 2.3.1.26
   cholesterol + palmitoleoyl-CoA => cholesterol-ester-palmn + CoA  (endoplasmic reticulum)
   Genes: SOAT1 or SOAT2
   Evidence: PMID 2760547, 7822296, 9242919 Closed in the default model.

79. MAR03693, EC 3.1.1.13
   cholesterol-ester-palmn + H2O => cholesterol + H+ + palmitolate  (endoplasmic reticulum)
   Genes: LIPA or CEL
   Evidence: PMID 11230747, 8112342 Closed in the default model.

80. MAR03635, EC 2.3.1.26
   cholesterol + heptadecanoyl-CoA => cholesterol-ester-hepta + CoA  (endoplasmic reticulum)
   Genes: SOAT1 or SOAT2 Closed in the default model.

81. MAR03694, EC 3.1.1.13
   cholesterol-ester-hepta + H2O => cholesterol + H+ + margaric acid  (endoplasmic reticulum)
   Genes: LIPA or CEL Closed in the default model.

82. MAR03636, EC 2.3.1.26
   (10Z)-heptadecenoyl-CoA + cholesterol => cholesterol-ester-10-hepta + CoA  (endoplasmic reticulum)
   Genes: SOAT1 or SOAT2 Closed in the default model.

83. MAR03695, EC 3.1.1.13
   cholesterol-ester-10-hepta + H2O => (10Z)-heptadecenoic acid + cholesterol + H+  (endoplasmic reticulum)
   Genes: LIPA or CEL Closed in the default model.

84. MAR03637, EC 2.3.1.26
   9-heptadecenoyl-CoA + cholesterol => cholesterol-ester-9-heptade + CoA  (endoplasmic reticulum)
   Genes: SOAT1 or SOAT2 Closed in the default model.

85. MAR03696, EC 3.1.1.13
   cholesterol-ester-9-heptade + H2O => 9-heptadecylenic acid + cholesterol + H+  (endoplasmic reticulum)
   Genes: LIPA or CEL Closed in the default model.

86. MAR03638, EC 2.3.1.26
   cholesterol + stearoyl-CoA => cholesterol-ester-stea + CoA  (endoplasmic reticulum)
   Genes: SOAT1 or SOAT2
   Evidence: PMID 2760547, 7822296, 9242919 Closed in the default model.

87. MAR03697, EC 3.1.1.13
   cholesterol-ester-stea + H2O => cholesterol + H+ + stearate  (endoplasmic reticulum)
   Genes: LIPA or CEL
   Evidence: PMID 11230747, 8112342 Closed in the default model.

88. MAR03639, EC 2.3.1.26
   (13Z)-octadecenoyl-CoA + cholesterol => cholesterol-ester-13-octade + CoA  (endoplasmic reticulum)
   Genes: SOAT1 or SOAT2 Closed in the default model.

89. MAR03698, EC 3.1.1.13
   cholesterol-ester-13-octade + H2O => (13Z)-octadecenoic acid + cholesterol + H+  (endoplasmic reticulum)
   Genes: LIPA or CEL Closed in the default model.

90. MAR03640, EC 2.3.1.26
   cholesterol + cis-vaccenoyl-CoA => cholesterol-ester-cis-vac + CoA  (endoplasmic reticulum)
   Genes: SOAT1 or SOAT2 Closed in the default model.

91. MAR03699, EC 3.1.1.13
   cholesterol-ester-cis-vac + H2O => cholesterol + cis-vaccenic acid + H+  (endoplasmic reticulum)
   Genes: LIPA or CEL Closed in the default model.

92. MAR03641, EC 2.3.1.26
   cholesterol + oleoyl-CoA => cholesterol-ester-ol + CoA  (endoplasmic reticulum)
   Genes: SOAT1 or SOAT2
   Evidence: PMID 2760547, 7822296, 9242919 Closed in the default model.

93. MAR03700, EC 3.1.1.13
   cholesterol-ester-ol + H2O => cholesterol + H+ + oleate  (endoplasmic reticulum)
   Genes: LIPA or CEL
   Evidence: PMID 11230747, 8112342 Closed in the default model.

94. MAR03642, EC 2.3.1.26
   (9E)-octadecenoyl-CoA + cholesterol => cholesterol-ester-9-octa + CoA  (endoplasmic reticulum)
   Genes: SOAT1 or SOAT2 Closed in the default model.

95. MAR03701, EC 3.1.1.13
   cholesterol-ester-9-octa + H2O => cholesterol + elaidate + H+  (endoplasmic reticulum)
   Genes: LIPA or CEL Closed in the default model.

96. MAR03643, EC 2.3.1.26
   (7Z)-octadecenoyl-CoA + cholesterol => cholesterol-ester-7-octade + CoA  (endoplasmic reticulum)
   Genes: SOAT1 or SOAT2 Closed in the default model.

97. MAR03644, EC 2.3.1.26
   (6Z,9Z)-octadecadienoyl-CoA + cholesterol => cholesterol-ester-6,9-octa + CoA  (endoplasmic reticulum)
   Genes: SOAT1 or SOAT2 Closed in the default model.

98. MAR03703, EC 3.1.1.13
   cholesterol-ester-6,9-octa + H2O => (6Z,9Z)-octadecadienoic acid + cholesterol + H+  (endoplasmic reticulum)
   Genes: LIPA or CEL Closed in the default model.

99. MAR03645, EC 2.3.1.26
   cholesterol + nonadecanoyl-CoA => cholesterol-ester-nanode + CoA  (endoplasmic reticulum)
   Genes: SOAT1 or SOAT2 Closed in the default model.

100. MAR03704, EC 3.1.1.13
   cholesterol-ester-nanode + H2O => cholesterol + H+ + nonadecylic acid  (endoplasmic reticulum)
   Genes: LIPA or CEL Closed in the default model.

101. MAR03646, EC 2.3.1.26
   cholesterol + eicosanoyl-CoA => cholesterol-ester-eico + CoA  (endoplasmic reticulum)
   Genes: SOAT1 or SOAT2 Closed in the default model.

102. MAR03705, EC 3.1.1.13
   cholesterol-ester-eico + H2O => cholesterol + eicosanoate + H+  (endoplasmic reticulum)
   Genes: LIPA or CEL Closed in the default model.

103. MAR03647, EC 2.3.1.26
   (13Z)-eicosenoyl-CoA + cholesterol => cholesterol-ester-13-eicose + CoA  (endoplasmic reticulum)
   Genes: SOAT1 or SOAT2 Closed in the default model.

104. MAR03706, EC 3.1.1.13
   cholesterol-ester-13-eicose + H2O => (13Z)-eicosenoic acid + cholesterol + H+  (endoplasmic reticulum)
   Genes: LIPA or CEL Closed in the default model.

105. MAR03648, EC 2.3.1.26
   (11Z)-eicosenoyl-CoA + cholesterol => cholesterol-ester-11-eico + CoA  (endoplasmic reticulum)
   Genes: SOAT1 or SOAT2 Closed in the default model.

106. MAR03707, EC 3.1.1.13
   cholesterol-ester-11-eico + H2O => cholesterol + cis-gondoic acid + H+  (endoplasmic reticulum)
   Genes: LIPA or CEL Closed in the default model.

107. MAR03649, EC 2.3.1.26
   9-eicosenoyl-CoA + cholesterol => cholesterol-ester-9-eicose + CoA  (endoplasmic reticulum)
   Genes: SOAT1 or SOAT2 Closed in the default model.

108. MAR03708, EC 3.1.1.13
   cholesterol-ester-9-eicose + H2O => 9-eicosenoic acid + cholesterol + H+  (endoplasmic reticulum)
   Genes: LIPA or CEL Closed in the default model.

109. MAR03650, EC 2.3.1.26
   (8Z,11Z)-eicosadienoyl-CoA + cholesterol => cholesterol-ester-8,11-eico + CoA  (endoplasmic reticulum)
   Genes: SOAT1 or SOAT2 Closed in the default model.

110. MAR03709, EC 3.1.1.13
   cholesterol-ester-8,11-eico + H2O => 8,11-eicosadienoic acid + cholesterol + H+  (endoplasmic reticulum)
   Genes: LIPA or CEL Closed in the default model.

111. MAR03651, EC 2.3.1.26
   (5Z,8Z,11Z)-eicosatrienoyl-CoA + cholesterol => cholesterol-ester-5,8,11-eico + CoA  (endoplasmic reticulum)
   Genes: SOAT1 or SOAT2 Closed in the default model.

112. MAR03710, EC 3.1.1.13
   cholesterol-ester-5,8,11-eico + H2O => cholesterol + H+ + mead acid  (endoplasmic reticulum)
   Genes: LIPA or CEL Closed in the default model.

113. MAR03652, EC 2.3.1.26
   cholesterol + heneicosanoyl-CoA => cholesterol-ester-heneico + CoA  (endoplasmic reticulum)
   Genes: SOAT1 or SOAT2 Closed in the default model.

114. MAR03711, EC 3.1.1.13
   cholesterol-ester-heneico + H2O => cholesterol + H+ + henicosanoic acid  (endoplasmic reticulum)
   Genes: LIPA or CEL Closed in the default model.

115. MAR03653, EC 2.3.1.26
   cholesterol + docosanoyl-CoA => cholesterol-ester-docosa + CoA  (endoplasmic reticulum)
   Genes: SOAT1 or SOAT2 Closed in the default model.

116. MAR03712, EC 3.1.1.13
   cholesterol-ester-docosa + H2O => behenic acid + cholesterol + H+  (endoplasmic reticulum)
   Genes: LIPA or CEL Closed in the default model.

117. MAR03654, EC 2.3.1.26
   (13Z)-docosenoyl-CoA + cholesterol => cholesterol-ester-13-docose + CoA  (endoplasmic reticulum)
   Genes: SOAT1 or SOAT2 Closed in the default model.

118. MAR03713, EC 3.1.1.13
   cholesterol-ester-13-docose + H2O => cholesterol + cis-erucic acid + H+  (endoplasmic reticulum)
   Genes: LIPA or CEL Closed in the default model.

119. MAR03655, EC 2.3.1.26
   (11Z)-docosenoyl-CoA + cholesterol => cholesterol-ester-11-docose + CoA  (endoplasmic reticulum)
   Genes: SOAT1 or SOAT2 Closed in the default model.

120. MAR03714, EC 3.1.1.13
   cholesterol-ester-11-docose + H2O => cholesterol + cis-cetoleic acid + H+  (endoplasmic reticulum)
   Genes: LIPA or CEL Closed in the default model.

121. MAR03656, EC 2.3.1.26
   cholesterol + tricosanoyl-CoA => cholesterol-ester-trico + CoA  (endoplasmic reticulum)
   Genes: SOAT1 or SOAT2 Closed in the default model.

122. MAR03715, EC 3.1.1.13
   cholesterol-ester-trico + H2O => cholesterol + H+ + tricosanoic acid  (endoplasmic reticulum)
   Genes: LIPA or CEL Closed in the default model.

123. MAR03657, EC 2.3.1.26
   cholesterol + tetracosanoyl-CoA => cholesterol-ester-tetraco + CoA  (endoplasmic reticulum)
   Genes: SOAT1 or SOAT2 Closed in the default model.

124. MAR03716, EC 3.1.1.13
   cholesterol-ester-tetraco + H2O => cholesterol + H+ + lignocerate  (endoplasmic reticulum)
   Genes: LIPA or CEL Closed in the default model.

125. MAR03658, EC 2.3.1.26
   (15Z)-tetracosenoyl-CoA + cholesterol => cholesterol-ester-15-tetra + CoA  (endoplasmic reticulum)
   Genes: SOAT1 or SOAT2 Closed in the default model.

126. MAR03717, EC 3.1.1.13
   cholesterol-ester-15-tetra + H2O => cholesterol + H+ + nervonic acid  (endoplasmic reticulum)
   Genes: LIPA or CEL Closed in the default model.

127. MAR03659, EC 2.3.1.26
   cholesterol + hexacosanoyl-CoA => cholesterol-ester-hexacosa + CoA  (endoplasmic reticulum)
   Genes: SOAT1 or SOAT2 Closed in the default model.

128. MAR03718, EC 3.1.1.13
   cholesterol-ester-hexacosa + H2O => cerotic acid + cholesterol + H+  (endoplasmic reticulum)
   Genes: LIPA or CEL Closed in the default model.

129. MAR03660, EC 2.3.1.26
   cholesterol + hexacosenoyl-CoA => cholesterol-ester-hexecose + CoA  (endoplasmic reticulum)
   Genes: SOAT1 or SOAT2 Closed in the default model.

130. MAR03719, EC 3.1.1.13
   cholesterol-ester-hexecose + H2O => cholesterol + H+ + ximenic acid  (endoplasmic reticulum)
   Genes: LIPA or CEL Closed in the default model.

131. MAR03661, EC 2.3.1.26
   cholesterol + linolenoyl-CoA => cholesterol-ester-linolen + CoA  (endoplasmic reticulum)
   Genes: SOAT1 or SOAT2
   Evidence: PMID 2760547, 7822296, 9242919 Closed in the default model.

132. MAR03720, EC 3.1.1.13
   cholesterol-ester-linolen + H2O => cholesterol + H+ + linolenate  (endoplasmic reticulum)
   Genes: LIPA or CEL
   Evidence: PMID 11230747, 8112342 Closed in the default model.

133. MAR03662, EC 2.3.1.26
   (6Z,9Z,12Z,15Z)-octadecatetraenoyl-CoA + cholesterol => cholesterol-ester-6,9,12,15-octa + CoA  (endoplasmic reticulum)
   Genes: SOAT1 or SOAT2 Closed in the default model.

134. MAR03721, EC 3.1.1.13
   cholesterol-ester-6,9,12,15-octa + H2O => cholesterol + H+ + stearidonic acid  (endoplasmic reticulum)
   Genes: LIPA or CEL Closed in the default model.

135. MAR03663, EC 2.3.1.26
   (8Z,11Z,14Z,17Z)-eicosatetraenoyl-CoA + cholesterol => cholesterol-ester-8,11,14,17-eico + CoA  (endoplasmic reticulum)
   Genes: SOAT1 or SOAT2 Closed in the default model.

136. MAR03722, EC 3.1.1.13
   cholesterol-ester-8,11,14,17-eico + H2O => cholesterol + H+ + omega-3-arachidonic acid  (endoplasmic reticulum)
   Genes: LIPA or CEL Closed in the default model.

137. MAR03664, EC 2.3.1.26
   (5Z,8Z,11Z,14Z,17Z)-eicosapentaenoyl-CoA + cholesterol => cholesterol-ester-5,8,11,14,17-eico + CoA  (endoplasmic reticulum)
   Genes: SOAT1 or SOAT2 Closed in the default model.

138. MAR03723, EC 3.1.1.13
   cholesterol-ester-5,8,11,14,17-eico + H2O => cholesterol + EPA + H+  (endoplasmic reticulum)
   Genes: LIPA or CEL Closed in the default model.

139. MAR03665, EC 2.3.1.26
   (7Z,10Z,13Z,16Z,19Z)-docosapentaenoyl-CoA + cholesterol => cholesterol-ester-7,10,13,16,19-docosa + CoA  (endoplasmic reticulum)
   Genes: SOAT1 or SOAT2 Closed in the default model.

140. MAR03724, EC 3.1.1.13
   cholesterol-ester-7,10,13,16,19-docosa + H2O => cholesterol + DPA + H+  (endoplasmic reticulum)
   Genes: LIPA or CEL Closed in the default model.

141. MAR03666, EC 2.3.1.26
   (9Z,12Z,15Z,18Z,21Z)-tetracosapentaenoyl-CoA + cholesterol => cholesterol-ester-9,12,15,18,21-tetra + CoA  (endoplasmic reticulum)
   Genes: SOAT1 or SOAT2 Closed in the default model.

142. MAR03725, EC 3.1.1.13
   cholesterol-ester-9,12,15,18,21-tetra + H2O => (9Z,12Z,15Z,18Z,21Z)-TPA + cholesterol + H+  (endoplasmic reticulum)
   Genes: LIPA or CEL Closed in the default model.

143. MAR03667, EC 2.3.1.26
   (6Z,9Z,12Z,15Z,18Z,21Z)-tetracosahexaenoyl-CoA + cholesterol => cholesterol-ester-6,9,12,15,18,21-tetra + CoA  (endoplasmic reticulum)
   Genes: SOAT1 or SOAT2 Closed in the default model.

144. MAR03726, EC 3.1.1.13
   cholesterol-ester-6,9,12,15,18,21-tetra + H2O => (6Z,9Z,12Z,15Z,18Z,21Z)-THA + cholesterol + H+  (endoplasmic reticulum)
   Genes: LIPA or CEL Closed in the default model.

145. MAR03668, EC 2.3.1.26
   (4Z,7Z,10Z,13Z,16Z,19Z)-docosahexaenoyl-CoA + cholesterol => cholesterol-ester-4,7,10,13,16,19-doco + CoA  (endoplasmic reticulum)
   Genes: SOAT1 or SOAT2 Closed in the default model.

146. MAR03727, EC 3.1.1.13
   cholesterol-ester-4,7,10,13,16,19-doco + H2O => cholesterol + DHA + H+  (endoplasmic reticulum)
   Genes: LIPA or CEL Closed in the default model.

147. MAR03669, EC 2.3.1.26
   (11Z,14Z,17Z)-eicosatrienoyl-CoA + cholesterol => cholesterol-ester-11,14,17-eico + CoA  (endoplasmic reticulum)
   Genes: SOAT1 or SOAT2 Closed in the default model.

148. MAR03728, EC 3.1.1.13
   cholesterol-ester-11,14,17-eico + H2O => (11Z,14Z,17Z)-eicosatrienoic acid + cholesterol + H+  (endoplasmic reticulum)
   Genes: LIPA or CEL Closed in the default model.

149. MAR03670, EC 2.3.1.26
   13,16,19-docosatrienoyl-CoA + cholesterol => cholesterol-ester-13,16,19-doco + CoA  (endoplasmic reticulum)
   Genes: SOAT1 or SOAT2 Closed in the default model.

150. MAR03729, EC 3.1.1.13
   cholesterol-ester-13,16,19-doco + H2O => 13,16,19-docosatrienoic acid + cholesterol + H+  (endoplasmic reticulum)
   Genes: LIPA or CEL Closed in the default model.

151. MAR03671, EC 2.3.1.26
   10,13,16,19-docosatetraenoyl-CoA + cholesterol => cholesterol-ester-10,13,16,19-docosa + CoA  (endoplasmic reticulum)
   Genes: SOAT1 or SOAT2 Closed in the default model.

152. MAR03672, EC 2.3.1.26
   12,15,18,21-tetracosatetraenoyl-CoA + cholesterol => cholesterol-ester-12,15,18,21-tetracosa + CoA  (endoplasmic reticulum)
   Genes: SOAT1 or SOAT2 Closed in the default model.

153. MAR03673, EC 2.3.1.26
   cholesterol + linoleoyl-CoA => cholesterol-ester-lin + CoA  (endoplasmic reticulum)
   Genes: SOAT1 or SOAT2
   Evidence: PMID 2760547, 7822296, 9242919 Closed in the default model.

154. MAR03732, EC 3.1.1.13
   cholesterol-ester-lin + H2O => cholesterol + H+ + linoleate  (endoplasmic reticulum)
   Genes: LIPA or CEL
   Evidence: PMID 11230747, 8112342 Closed in the default model.

155. MAR03674, EC 2.3.1.26
   cholesterol + gamma-linolenoyl-CoA => cholesterol-ester-gamma-lin + CoA  (endoplasmic reticulum)
   Genes: SOAT1 or SOAT2
   Evidence: PMID 2760547, 7822296, 9242919 Closed in the default model.

156. MAR03733, EC 3.1.1.13
   cholesterol-ester-gamma-lin + H2O => cholesterol + gamma-linolenate + H+  (endoplasmic reticulum)
   Genes: LIPA or CEL
   Evidence: PMID 11230747, 8112342 Closed in the default model.

157. MAR03675, EC 2.3.1.26
   cholesterol + dihomo-gamma-linolenoyl-CoA => cholesterol-ester-dihomo-gamma + CoA  (endoplasmic reticulum)
   Genes: SOAT1 or SOAT2 Closed in the default model.

158. MAR03734, EC 3.1.1.13
   cholesterol-ester-dihomo-gamma + H2O => cholesterol + dihomo-gamma-linolenate + H+  (endoplasmic reticulum)
   Genes: LIPA or CEL Closed in the default model.

159. MAR03676, EC 2.3.1.26
   arachidonyl-CoA + cholesterol => cholesterol-ester-arach + CoA  (endoplasmic reticulum)
   Genes: SOAT1 or SOAT2
   Evidence: PMID 2760547, 7822296, 9242919 Closed in the default model.

160. MAR03735, EC 3.1.1.13
   cholesterol-ester-arach + H2O => arachidonate + cholesterol + H+  (endoplasmic reticulum)
   Genes: LIPA or CEL
   Evidence: PMID 11230747, 8112342 Closed in the default model.

161. MAR03677, EC 2.3.1.26
   (7Z,10Z,13Z,16Z)-docosatetraenoyl-CoA + cholesterol => cholesterol-ester-7,10,13,16-docosa + CoA  (endoplasmic reticulum)
   Genes: SOAT1 or SOAT2 Closed in the default model.

162. MAR03736, EC 3.1.1.13
   cholesterol-ester-7,10,13,16-docosa + H2O => adrenic acid + cholesterol + H+  (endoplasmic reticulum)
   Genes: LIPA or CEL Closed in the default model.

163. MAR03678, EC 2.3.1.26
   (9Z,12Z,15Z,18Z)-tetracosatetraenoyl-CoA + cholesterol => cholesterol-ester-9,12,15,18-tetraco + CoA  (endoplasmic reticulum)
   Genes: SOAT1 or SOAT2 Closed in the default model.

164. MAR03737, EC 3.1.1.13
   cholesterol-ester-9,12,15,18-tetraco + H2O => (9Z,12Z,15Z,18Z)-TTA + cholesterol + H+  (endoplasmic reticulum)
   Genes: LIPA or CEL Closed in the default model.

165. MAR03679, EC 2.3.1.26
   (6Z,9Z,12Z,15Z,18Z)-tetracosapentaenoyl-CoA + cholesterol => cholesterol-ester-6,9,12,15,18-tetraco + CoA  (endoplasmic reticulum)
   Genes: SOAT1 or SOAT2 Closed in the default model.

166. MAR03738, EC 3.1.1.13
   cholesterol-ester-6,9,12,15,18-tetraco + H2O => (6Z,9Z,12Z,15Z,18Z)-TPA + cholesterol + H+  (endoplasmic reticulum)
   Genes: LIPA or CEL Closed in the default model.

167. MAR03680, EC 2.3.1.26
   (4Z,7Z,10Z,13Z,16Z)-docosapentaenoyl-CoA + cholesterol => cholesterol-ester-4,7,10,13,16-docosa + CoA  (endoplasmic reticulum)
   Genes: SOAT1 or SOAT2 Closed in the default model.

168. MAR03739, EC 3.1.1.13
   cholesterol-ester-4,7,10,13,16-docosa + H2O => (4Z,7Z,10Z,13Z,16Z)-DPA + cholesterol + H+  (endoplasmic reticulum)
   Genes: LIPA or CEL Closed in the default model.

169. MAR03681, EC 2.3.1.26
   (11Z,14Z)-eicosadienoyl-CoA + cholesterol => cholesterol-ester-11,14-eicosa + CoA  (endoplasmic reticulum)
   Genes: SOAT1 or SOAT2 Closed in the default model.

170. MAR03740, EC 3.1.1.13
   cholesterol-ester-11,14-eicosa + H2O => (11Z,14Z)-eicosadienoic acid + cholesterol + H+  (endoplasmic reticulum)
   Genes: LIPA or CEL Closed in the default model.

171. MAR03682, EC 2.3.1.26
   (13Z,16Z)-docosadienoyl-CoA + cholesterol => cholesterol-ester-13,16-docosa + CoA  (endoplasmic reticulum)
   Genes: SOAT1 or SOAT2 Closed in the default model.

172. MAR03741, EC 3.1.1.13
   cholesterol-ester-13,16-docosa + H2O => (13Z,16Z)-docosadienoic acid + cholesterol + H+  (endoplasmic reticulum)
   Genes: LIPA or CEL Closed in the default model.

173. MAR03683, EC 2.3.1.26
   10,13,16-docosatrienoyl-CoA + cholesterol => cholesterol-ester-10,13,16-docosa + CoA  (endoplasmic reticulum)
   Genes: SOAT1 or SOAT2 Closed in the default model.

Genes: LIPA, CEL, SOAT1, SOAT2